Folate biosynthesis in Mobiluncus curtisii (strain ATCC 43063 / DSM 2711 / V125)
Subsystem of Path2Models BMID000000140715, a genome-scale metabolic model of Mobiluncus curtisii (strain ATCC 43063 / DSM 2711 / V125). It holds 21 reactions and 12 genes.
The model assigns no subsystems; reactions are grouped by the KEGG pathway of their KEGG reaction, so a group may be only a fragment of its pathway. Arrows are two-way because the pipeline did not curate directions.

1. dihydrofolate:NAD+ oxidoreductase, EC 1.5.1.3
   H(+) + NADH(2-) + folate <=> dihydrofolate(2-) + NAD(+)  (intracellular)
   Genes: HMPREF0573_RS00110 [HMPREF0573_10015]

2. 5,6,7,8-tetrahydrofolate:NAD+ oxidoreductase, EC 1.5.1.3
   H(+) + NADH(2-) + dihydrofolate(2-) <=> (6S)-5,6,7,8-tetrahydrofolate + NAD(+)  (intracellular)
   Genes: HMPREF0573_RS00110 [HMPREF0573_10015]

3. 5,6,7,8-tetrahydrofolate:NAD+ oxidoreductase, EC 1.5.1.3
   2 H(+) + 2 NADH(2-) + folate <=> (6S)-5,6,7,8-tetrahydrofolate + 2 NAD(+)  (intracellular)
   Genes: HMPREF0573_RS00110 [HMPREF0573_10015]

4. 5,6,7,8-tetrahydrofolate:NADP+ oxidoreductase, EC 1.5.1.3
   H(+) + dihydrofolate(2-) + NADPH <=> NADP(+) + (6S)-5,6,7,8-tetrahydrofolate  (intracellular)
   Genes: HMPREF0573_RS00110 [HMPREF0573_10015] or MetaCyc_GH17_19_MONOMER

5. dihydrofolate:NADP+ oxidoreductase, EC 1.5.1.3
   H(+) + NADPH + folate <=> dihydrofolate(2-) + NADP(+)  (intracellular)
   Genes: HMPREF0573_RS00110 [HMPREF0573_10015]

6. 7,8-dihydropteroate:L-glutamate ligase (ADP-forming), EC 6.3.2.12, 6.3.2.17
   H(+) + dihydrofolate(2-) + ADP + phosphate <=> ATP + L-glutamate + 7,8-dihydropteroate  (intracellular)
   Genes: HMPREF0573_RS00915 [HMPREF0573_10184] or MetaCyc_GH17_191_MONOMER

7. 2-amino-4-hydroxy-6-hydroxymethyl-7,8-dihydropteridine-diphosphate:4-aminobenzoate 2-amino-4-hydroxydihydropteridine-6-methenyltransferase, EC 2.5.1.15
   2-Amino-4-hydroxy-6-hydroxymethyl-7,8-dihydropteridine diphosphate + 4-aminobenzoate <=> diphosphate(3-) + 7,8-dihydropteroate  (intracellular)
   Genes: folP [HMPREF0573_10366] or MetaCyc_GH17_375_MONOMER

8. 2-amino-4-hydroxy-6-hydroxymethyl-7,8-dihydropteridine:4-aminobenzoate 2-amino-4-hydroxydihydropteridine-6-methenyltransferase, EC 2.5.1.15
   H2O + 7,8-dihydropteroate <=> 4-aminobenzoate + 2-amino-6-(hydroxymethyl)-7,8-dihydropteridin-4-ol  (intracellular)
   Genes: folP [HMPREF0573_10366]

9. ATP:2-amino-4-hydroxy-6-hydroxymethyl-7,8-dihydropteridine 6'-pyrophosphotransferase, EC 2.7.6.3
   H(+) + 2-Amino-4-hydroxy-6-hydroxymethyl-7,8-dihydropteridine diphosphate + AMP <=> ATP + 2-amino-6-(hydroxymethyl)-7,8-dihydropteridin-4-ol  (intracellular)
   Genes: folK [HMPREF0573_10365]

10. 2-amino-4-hydroxy-6-(D-erythro-1,2,3-trihydroxypropyl)-7,8-dihydropteridine glycolaldehyde-lyase, EC 4.1.2.25
   7,8-dihydroneopterin <=> glycolaldehyde + 2-amino-6-(hydroxymethyl)-7,8-dihydropteridin-4-ol  (intracellular)
   Genes: folK [HMPREF0573_10365]

11. 4-amino-4-deoxychorismate pyruvate-lyase, EC 4.1.3.38
   H(+) + pyruvate + 4-aminobenzoate <=> 4-amino-4-deoxychorismate(1-)  (intracellular)
   Genes: MetaCyc_GH17_1777_MONOMER

12. chorismate:L-glutamine aminotransferase, EC 2.6.1.85
   chorismate(2-) + L-glutamine zwitterion <=> 4-amino-4-deoxychorismate(1-) + L-glutamate  (intracellular)
   Genes: MetaCyc_GH17_1803_MONOMER

13. Tetrahydrofolyl-[Glu](n):L-glutamate gamma-ligase (ADP-forming), EC 6.3.2.17
   Tetrahydrofolyl-[Glu](n) + ATP + L-glutamate <=> Tetrahydrofolyl-[Glu](n) + ADP + phosphate  (intracellular)
   Genes: HMPREF0573_RS00915 [HMPREF0573_10184]

14. Tetrahydrofolate:L-glutamate gamma-ligase (ADP-forming), EC 6.3.2.17
   ATP + (6S)-5,6,7,8-tetrahydrofolate + L-glutamate <=> a tetrahydrofolate-glutamate + ADP + phosphate  (intracellular)
   Genes: HMPREF0573_RS00915 [HMPREF0573_10184]

15. GTP 8,9-lyase (cyclic pyranopterin monophosphate-forming), EC 4.1.99.18
   H2O + GTP <=> diphosphate(3-) + cyclic pyranopterin monophosphate hydrate  (intracellular)
   Genes: moaA [HMPREF0573_11463] or moaC [HMPREF0573_11470]

16. 5,6,7,8-tetrahydrofolate:NADP+ oxidoreductase, EC 1.5.1.3
   2 H(+) + 2 NADPH + folate <=> 2 NADP(+) + (6S)-5,6,7,8-tetrahydrofolate  (intracellular)
   Genes: HMPREF0573_RS00110 [HMPREF0573_10015]

17. 7-aminomethyl-7-carbaguanine:NADP+ oxidoreductase, EC 1.7.1.13
   3 H(+) + 7-cyano-7-deazaguanine + 2 NADPH <=> 7-ammoniomethyl-7-deazaguanine + 2 NADP(+)  (intracellular)

18. 2-Amino-4-hydroxy-6-(erythro-1,2,3-trihydroxypropyl) dihydropteridine triphosphate hydrolase, EC 3.5.4.16
   H(+) + H2O + 7,8-dihydroneopterin 3'-triphosphate(4-) <=> 2,5-Diamino-6-(5'-triphosphoryl-3',4'-trihydroxy-2'-oxopentyl)- amino-4-oxopyrimidine  (intracellular)
   Genes: folE [HMPREF0573_10367]

19. 2,5-Diaminopyrimidine nucleoside triphosphate mutase, EC 3.5.4.16
   H(+) + triaminopyrimidine triphosphate <=> 2,5-Diamino-6-(5'-triphosphoryl-3',4'-trihydroxy-2'-oxopentyl)- amino-4-oxopyrimidine  (intracellular)
   Genes: folE [HMPREF0573_10367]

20. GTP 8,9-hydrolase, EC 3.5.4.16
   H(+) + H2O + GTP <=> Formamidopyrimidine nucleoside triphosphate  (intracellular)
   Genes: folE [HMPREF0573_10367]

21. formamidopyrimidine nucleoside triphosphate amidohydrolase, EC 3.5.4.16
   H2O + Formamidopyrimidine nucleoside triphosphate <=> 2 H(+) + formate + triaminopyrimidine triphosphate  (intracellular)
   Genes: folE [HMPREF0573_10367]

Genes: HMPREF0573_RS00110, MetaCyc_GH17_19_MONOMER, HMPREF0573_RS00915, MetaCyc_GH17_191_MONOMER, folP, MetaCyc_GH17_375_MONOMER, folK, folE, moaA, moaC, MetaCyc_GH17_1803_MONOMER, MetaCyc_GH17_1777_MONOMER